A KEGG organism pathway
Organism: Pseudoalteromonas sp. Bsw20308 (Prokaryotes > Bacteria > other Gammaproteobacteria > Pseudoalteromonas)
The steps and any description are KEGG's general ones. This genome's genes are matched to them by orthology.

## Reaction sequence 1
(1) Phosphoenolpyruvate + CO2 => Oxaloacetate. Orthophosphate + Oxaloacetate <=> H2O + Phosphoenolpyruvate + CO2 (R00345, EC 4.1.1.31). Catalysed by phosphoenolpyruvate carboxylase: D172_018845.
(2) Oxaloacetate => (S)-Malate. (S)-Malate + NAD+ <=> Oxaloacetate + NADH + H+ (R00342, EC 1.1.1.37). Catalysed by malate dehydrogenase: D172_002400.

## Reaction sequence 2 (genes listed for only part of it)
(1) CO2 + D-Ribulose 1,5-bisphosphate => 3-Phospho-D-glycerate. Reaction R00024. No gene is listed for this step.
(2) 3-Phospho-D-glycerate => 3-Phospho-D-glyceroyl phosphate. ATP + 3-Phospho-D-glycerate <=> ADP + 3-Phospho-D-glyceroyl phosphate (R01512, EC 2.7.2.3). Catalysed by phosphoglycerate kinase: D172_014465.
(3) 3-Phospho-D-glyceroyl phosphate => D-Glyceraldehyde 3-phosphate. D-Glyceraldehyde 3-phosphate + Orthophosphate + NAD+ <=> 3-Phospho-D-glyceroyl phosphate + NADH + H+ (R01061, EC 1.2.1.12). Catalysed by glyceraldehyde 3-phosphate dehydrogenase (phosphorylating): gapA (D172_009765), D172_006465.
(4) D-Glyceraldehyde 3-phosphate <=> Glycerone phosphate (R01015, EC 5.3.1.1). Catalysed by triosephosphate isomerase (TIM): D172_013025.
(5) D-Glyceraldehyde 3-phosphate + Glycerone phosphate => D-Fructose 1,6-bisphosphate. D-Fructose 1,6-bisphosphate <=> Glycerone phosphate + D-Glyceraldehyde 3-phosphate (R01068, EC 4.1.2.13). Catalysed by fructose-bisphosphate aldolase, class II: D172_014460, D172_011635.
(6) D-Fructose 1,6-bisphosphate => D-Fructose 6-phosphate. D-Fructose 1,6-bisphosphate + H2O <=> D-Fructose 6-phosphate + Orthophosphate (R00762, EC 3.1.3.11). Catalysed by fructose-1,6-bisphosphatase I: D172_015140, D172_011630.
(7) D-Fructose 6-phosphate + D-Glyceraldehyde 3-phosphate <=> D-Erythrose 4-phosphate + D-Xylulose 5-phosphate (R01067, EC 2.2.1.1). Catalysed by transketolase: D172_007535, D172_004530.
(8) D-Erythrose 4-phosphate + Glycerone phosphate => Sedoheptulose 1,7-bisphosphate. Sedoheptulose 1,7-bisphosphate <=> Glycerone phosphate + D-Erythrose 4-phosphate (R01829, EC 4.1.2.13). Catalysed by fructose-bisphosphate aldolase, class II: D172_014460, D172_011635.
(9) From the product of step 7: D-Erythrose 4-phosphate + D-Fructose 6-phosphate => Sedoheptulose 7-phosphate + D-Glyceraldehyde 3-phosphate. Sedoheptulose 7-phosphate + D-Glyceraldehyde 3-phosphate <=> D-Erythrose 4-phosphate + D-Fructose 6-phosphate (R08575, EC 2.2.1.2). Catalysed by transaldolase: D172_007540, D172_002925.
(10) From the product of step 8: Sedoheptulose 1,7-bisphosphate => Sedoheptulose 7-phosphate. Reaction R01845. No gene is listed for this step.
(11) Sedoheptulose 7-phosphate + D-Glyceraldehyde 3-phosphate <=> D-Ribose 5-phosphate + D-Xylulose 5-phosphate (R01641, EC 2.2.1.1). Catalysed by transketolase: D172_007535, D172_004530.
(12) D-Ribose 5-phosphate <=> D-Ribulose 5-phosphate (R01056, EC 5.3.1.6). Catalysed by ribose 5-phosphate isomerase A: D172_004510.
(13) From the product of step 11: D-Xylulose 5-phosphate => D-Ribulose 5-phosphate. D-Ribulose 5-phosphate <=> D-Xylulose 5-phosphate (R01529, EC 5.1.3.1). Catalysed by ribulose-phosphate 3-epimerase: D172_015815.
(14) D-Ribulose 5-phosphate => D-Ribulose 1,5-bisphosphate. ATP + D-Ribulose 5-phosphate <=> ADP + D-Ribulose 1,5-bisphosphate (R01523, EC 2.7.1.19). Catalysed by phosphoribulokinase: D172_014895.

## Further reactions
* (S)-Malate <=> Pyruvate + CO2. (S)-Malate + NADP+ <=> Pyruvate + CO2 + NADPH + H+ (R00216, EC 1.1.1.40). Catalysed by malate dehydrogenase (oxaloacetate-decarboxylating)(NADP+): D172_015890.

The pathway described above: Carbon fixation in photosynthetic organisms - Pseudoalteromonas sp. Bsw20308
KEGG pathway pbw00710
Class: Metabolism > Energy metabolism

## Modules complete in this genome
* CAM (Crassulacean acid metabolism), dark (M00168)
